# Cardiolipin Biosynthesis CL(14:1(11Z)/14:1(9Z)/18:1(11Z)/24:1(11Z)) (PW009646)

Organism: Saccharomyces cerevisiae S288C
Source: YMDB

## Reactions of these enzymes among the pathway's metabolites
1. PA(14:1(11Z)/14:1(9Z)) + Hydrogen Ion + Cytidine triphosphate => Pyrophosphate + CDP-DG(14:1(11Z)/14:1(9Z)); enzyme: Phosphatidate cytidylyltransferase (CDS1), Phosphatidate cytidylyltransferase, mitochondrial (TAM41)
2. CDP-DG(14:1(11Z)/14:1(9Z)) + Glycerol 3-phosphate => PGP(16:0/16:0) + Hydrogen Ion + Cytidine monophosphate; enzyme: CDP-diacylglycerol--glycerol-3-phosphate 3-phosphatidyltransferase (PGS1)
3. PGP(16:0/16:0) + water => phosphate + PG(16:0/16:0); enzyme: Phosphatidylglycerophosphatase GEP4, mitochondrial (GEP4)
4. PG(16:0/16:0) + CDP-DG(18:1(11Z)/24:1(11Z)) => Cytidine monophosphate + Hydrogen Ion + CL(14:1(11Z)/14:1(9Z)/18:1(11Z)/24:1(11Z)); enzyme: Cardiolipin synthase (CRD1)
5. CL(14:1(11Z)/14:1(9Z)/18:1(11Z)/24:1(11Z)) => 1-MLCL(0:0/16:0/16:0/16:0); enzyme: Cld1p (N1P9W4)
6. 2-MLCL(16:0/16:0/16:0/0:0) => CL(14:1(11Z)/14:1(9Z)/18:1(11Z)/24:1(11Z)); enzyme: Taz1p (N1NWI7)

## Proteins
Probable 1-acyl-sn-glycerol-3-phosphate acyltransferase (SLC1, YDL052C, P33333); Glycerol-3-phosphate O-acyltransferase 1 (GPT1, YBL011W, P32784); Glycerol-3-phosphate O-acyltransferase 2 (GPT2, YKR067W, P36148); Lysophospholipid acyltransferase (ALE1, YOR175C, Q08548); CDP-diacylglycerol--glycerol-3-phosphate 3-phosphatidyltransferase (PGS1, YCL004W, P25578); Phosphatidate cytidylyltransferase (CDS1, YBR029C, P38221); Cardiolipin synthase (CRD1, YDL142C, Q07560); Lipase 5 (TGL5, YOR081C, Q12043); Lipase 4 (TGL4, YKR089C, P36165); Phosphatidylglycerophosphatase GEP4, mitochondrial (GEP4, YHR100C, P38812); Taz1p (N1NWI7); Cld1p (N1P9W4); Mitochondrial distribution and morphology protein 35 (MDM35, YKL053C-A, O60200); Mitochondrial distribution and morphology protein 10 (MDM10, YAL010C, P18409); Maintenance of mitochondrial morphology protein 1 (MMM1, YLL006W, P41800); Mitochondrial distribution and morphology protein 34 (MDM34, YGL219C, P53083); Phosphatidate cytidylyltransferase, mitochondrial (TAM41, YGR046W, P53230); Protein UPS1, mitochondrial (UPS1, YLR193C, Q05776); Lysophosphatidic acid:oleoyl-CoA acyltransferase 1 (LOA1, YPR139C, Q06508); Mitochondrial distribution and morphology protein 12 (MDM12, YOL009C, Q92328)

## Metabolites
Coenzyme A; Glycerol 3-phosphate; Pyrophosphate; LPA(16:0/0:0); Cytidine triphosphate; Palmityl-CoA; Dihydroxyacetone phosphate; Cytidine monophosphate; NADPH; NADP; hexadec-2-enoyl-CoA; palmitoyl-CoA; hydron; water; phosphate; PA(16:0/16:1(9Z)); CL(14:1(11Z)/14:1(9Z)/18:1(11Z)/24:1(11Z)); 1-MLCL(0:0/16:0/16:0/16:0); 2-MLCL(16:0/16:0/16:0/0:0); CDP-DG(14:1(11Z)/14:1(9Z)); CDP-DG(18:1(11Z)/24:1(11Z)); PA(14:1(11Z)/14:1(9Z)); PGP(16:0/16:0); PG(16:0/16:0); Glycerone phosphate